workspaceWorkingMsiModel25Aug (franciscozorrilla/Chalmers-iGEM2018), a genome-scale metabolic model of an organism or community that the file does not name: subsystems with one or two reactions

Transport, mitochondrial
1. HMR_8771, EC 3.6.3.10, 3.6.3.8, 3.6.3.9
   ATP + H2O -> ADP + Pi  (system)
   Genes: ABCB11 or ABCC1 or ABCC3 or ABCC4 or SLC51A or SLC51B or ABCB11 or ABCC3 or ABCC4 or SLC51A or SLC51B or ABCB11 or ABCC3 or ABCB4 or ABCA1 or ABCC2 or ABCC1 or ABCC5 or ABCC4 or ABCG5 or ABCG8 or ABCG1 or ABCA1 or ATP12A or ATP4A or ATP4B or ATP1A2 or ATP1A3 or ATP1A4 or ATP1B1 or ATP1A1 or ATP1A2 or ATP1A3 or ATP1B2 or ATP1A4 or ATP1A1 or ATP2B4 or ATP2C2 or ATP2B3 or ATP2B1 or ATP2A3 or ATP2B2 or ATP2A2 or ATP2C1 or ATP2A1 or ATP6V0A1 or ATP6V1H or ATP6AP1 or ATP6V0A4 or TCIRG1 or ATP6V0B or ATP6V0D2 or ATP6V0D1 or ATP6V0A2 or ATP6V0C or CA12 or CA2 or CA9 or CA14 or CA6 or CA1 or NAE1 or CA3 or ABCA1 or AP1G1 or CA4 or CA7 or CA5B or CA5A or CA8 or CA13 or IDH3G or PDZD4 or ABCD1 or SLC6A8 or PNCK or DUSP9 or SSR4 or SRPK3 or BCAP31 or PLXNB3 or L1CAM or ENSG00000215151 or SLC17A6 or SLC17A7 or SLC17A8 or ABCA1 or ABCB4 or ABCC1 or ABCC3 or ABCC4 or ABCC5 or SLC32A1 or SLC5A6

Nitrogen metabolism
1. HMR_5407, EC 4.2.1.1
   CO2 + H2O <-> carbonate  (system)
   Genes: CA12 or CA2 or CA9 or CA14 or CA6 or CA1 or NAE1 or CA3 or CA4 or CA7 or CA5B or CA5A or CA8 or CA13 or CA5B or CA5A

Fatty acid desaturation (odd-chain)
1. Stearoyl Coenzyme A 9-Desaturase (HMR_2288), EC 1.14.19.1
   H+ + heptadecanoyl-CoA + NADPH + O2 -> (10Z)-heptadecenoyl-CoA + 2 H2O + NADP+  (system)
   Genes: SCD or SCD5
2. Stearoyl Coenzyme A 9-Desaturase (HMR_2289), EC 1.14.19.1
   H+ + heptadecanoyl-CoA + NADPH + O2 -> 9-heptadecenoyl-CoA + 2 H2O + NADP+  (system)
   Genes: SCD or SCD5

Carnitine shuttle (mitochondrial)
1. HMR_2745, EC 2.3.1.7
   CoA + linoleic-carnitine -> L-carnitine + linoleoyl-CoA  (system)
   Genes: CRAT or CPT2

Beta oxidation of odd-chain fatty acids (peroxisomal)
1. HMR 3056 (HMR_3056)
   10 CoA + 10 H2O + 10 NAD+ + 10 O2 + tricosanoyl-CoA -> 10 acetyl-CoA + 10 H+ + 10 H2O2 + 10 NADH + propanoyl-CoA  (system)

Transport, peroxisomal
1. HMR_1702
   2 ATP + 2 H2O -> 2 ADP + 2 Pi  (system)
   Genes: ABCB11 or ABCC3 or ABCC2 or ABCC1 or SLC18A1 or SLC18A2 or SLC18A3

Bile acid recycling
1. Steryl-Sulfatase (HMR_1847), EC 3.1.6.2
   H+ + H2O + sulfoglycolithocholate -> glycolithocholate + sulfate  (system)
   Genes: STS
2. HMR_1848, EC 6.2.1.7
   AMP + choloyl-CoA + PPi <-> ATP + cholate + CoA  (system)
   Genes: SLC27A5 or SLC27A2

isolated
1. HMR_9806, EC 5.3.4.1
   GSH + insulin-(SS) -> GSSG + Insulin-(SH)2  (system)
   Genes: PDIA5 or PDIA6 or PDIA4 or TMX3 or PDIA3 or PDIA2 or P4HB